One subsystem of iML1515_NMN_GAPN_anaerobic (SystemsBioinformatics/CatProductsAnalysis), a genome-scale metabolic model of Escherichia coli str. K-12 substr. MG1655: 276 reactions and 9 genes (part 2 of 2).
The model file names no subsystems; reactions are grouped by the subsystem or pathway that their identifiers have in BiGG, VMH, KEGG or MetaCyc, so a group may be only a fragment of its pathway.

139. L-methionine transport via diffusion (extracellular to periplasm)
   L-Methionine [extracellular space] <=> L-Methionine [periplasm]
   Genes: phoE [b0241] or ompF [b0929] or ompN [b1377] or ompC [b2215]

140. Mannitol transport via diffusion (extracellular to periplasm)
   D-Mannitol [extracellular space] <=> D-Mannitol [periplasm]
   Genes: ompN [b1377] or ompC [b2215] or phoE [b0241] or ompF [b0929]

141. Glucose 6-phosphate transport via diffusion (extracellular to periplasm)
   D-Glucose 6-phosphate [extracellular space] <=> D-Glucose 6-phosphate [periplasm]
   Genes: phoE [b0241] or ompF [b0929] or ompN [b1377] or ompC [b2215]

142. Sodium transport via diffusion (extracellular to periplasm)
   Sodium [extracellular space] <=> Sodium [periplasm]
   Genes: phoE [b0241] or ompF [b0929] or ompN [b1377] or ompC [b2215]

143. Molybdate transport via diffusion (extracellular to periplasm)
   Molybdate [extracellular space] <=> Molybdate [periplasm]
   Genes: phoE [b0241] or ompF [b0929] or ompN [b1377] or ompC [b2215]

144. Nickel transport via diffusion (extracellular to periplasm)
   Nickel [extracellular space] <=> Nickel [periplasm]
   Genes: phoE [b0241] or ompF [b0929] or ompN [b1377] or ompC [b2215]

145. Nicotinic acid transport via diffusion (extracellular to periplasm)
   Nicotinate [extracellular space] <=> Nicotinate [periplasm]
   Genes: phoE [b0241] or ompF [b0929] or ompN [b1377] or ompC [b2215]

146. Ammonia transport via diffusion (extracellular to periplasm)
   Ammonium [extracellular space] <=> Ammonium [periplasm]
   Genes: ompN [b1377] or ompC [b2215] or phoE [b0241] or ompF [b0929]

147. Hydrogen peroxide transport via diffusion (external)
   Hydrogen peroxide [extracellular space] <=> Hydrogen peroxide [periplasm]
   Genes: phoE [b0241] or ompF [b0929] or ompN [b1377] or ompC [b2215]

148. Adenine transport via diffusion (extracellular to periplasm)
   Adenine [extracellular space] <=> Adenine [periplasm]
   Genes: phoE [b0241] or ompF [b0929] or ompN [b1377] or ompC [b2215]

149. Arsenite transport via diffusion (extracellular to periplasm)
   Arsenite [extracellular space] <=> Arsenite [periplasm]
   Genes: phoE [b0241] or ompF [b0929] or ompN [b1377] or ompC [b2215]

150. Agmatine transport via diffusion (extracellular to periplasm)
   Agmatine [extracellular space] <=> Agmatine [periplasm]
   Genes: phoE [b0241] or ompF [b0929] or ompN [b1377] or ompC [b2215]

151. L-alanine transport via diffusion (extracellular to periplasm)
   L-Alanine [extracellular space] <=> L-Alanine [periplasm]
   Genes: phoE [b0241] or ompN [b1377] or ompC [b2215] or ompF [b0929]

152. Beta-alanine transport via diffusion (extracellular to periplasm)
   Beta-Alanine [extracellular space] <=> Beta-Alanine [periplasm]
   Genes: phoE [b0241] or ompF [b0929] or ompN [b1377] or ompC [b2215]

153. D-Alanine transport via diffusion (extracellular to periplasm)
   D-Alanine [extracellular space] <=> D-Alanine [periplasm]
   Genes: phoE [b0241] or ompF [b0929] or ompN [b1377] or ompC [b2215]

154. 2-O-alpha-mannosyl-D-glycerate transport via diffusion (extracellular to periplasm)
   2(alpha-D-Mannosyl)-D-glycerate [extracellular space] <=> 2(alpha-D-Mannosyl)-D-glycerate [periplasm]
   Genes: phoE [b0241] or ompF [b0929] or ompN [b1377] or ompC [b2215]

155. AMP transport via diffusion (extracellular to periplasm)
   AMP [extracellular space] <=> AMP [periplasm]
   Genes: ompC [b2215] or phoE [b0241] or ompF [b0929] or ompN [b1377]

156. D-fructuronate transport via diffusion (extracellular)
   D-Fructuronate [extracellular space] <=> D-Fructuronate [periplasm]
   Genes: phoE [b0241] or ompF [b0929] or ompN [b1377] or ompC [b2215]

157. L-arabinose transport via diffusion (extracellular to periplasm)
   L-Arabinose [extracellular space] <=> L-Arabinose [periplasm]
   Genes: phoE [b0241] or ompF [b0929] or ompN [b1377] or ompC [b2215]

158. L-arginine transport via diffusion (extracellular to periplasm)
   L-Arginine [extracellular space] <=> L-Arginine [periplasm]
   Genes: phoE [b0241] or ompF [b0929] or ompN [b1377] or ompC [b2215]

159. L-ascorbate transport via diffusion (extracellular to periplasm)
   L-Ascorbate [extracellular space] <=> L-Ascorbate [periplasm]
   Genes: phoE [b0241] or ompF [b0929] or ompN [b1377] or ompC [b2215]

160. D-glycerate transport via diffusion (extracellular to periplasm)
   (R)-Glycerate [extracellular space] <=> (R)-Glycerate [periplasm]
   Genes: phoE [b0241] or ompF [b0929] or ompN [b1377] or ompC [b2215]

161. Butyrate transport via diffusion (extracellular to periplasm)
   Butyrate (n-C4:0) [extracellular space] <=> Butyrate (n-C4:0) [periplasm]
   Genes: phoE [b0241] or ompF [b0929] or ompN [b1377] or ompC [b2215]

162. Choline transport via diffusion (extracellular to periplasm)
   Choline [extracellular space] <=> Choline [periplasm]
   Genes: phoE [b0241] or ompF [b0929] or ompN [b1377] or ompC [b2215]

163. S-methyl-L-methionine transport via diffusion (extracellular to periplasm)
   S-Methyl-L-methionine [extracellular space] <=> S-Methyl-L-methionine [periplasm]
   Genes: phoE [b0241] or ompF [b0929] or ompN [b1377] or ompC [b2215]

164. Iron (III) transport via diffusion (extracellular to periplasm)
   Iron (Fe3+) [extracellular space] <=> Iron (Fe3+) [periplasm]
   Genes: phoE [b0241] or ompF [b0929] or ompN [b1377] or ompC [b2215]

165. Magnesium (Mg+2) transport via diffusion (extracellular to periplasm)
   Magnesium [extracellular space] <=> Magnesium [periplasm]
   Genes: phoE [b0241] or ompF [b0929] or ompN [b1377] or ompC [b2215]

166. Zinc (Zn+2) transport via diffusion (extracellular to periplasm)
   Zinc [extracellular space] <=> Zinc [periplasm]
   Genes: phoE [b0241] or ompF [b0929] or ompN [b1377] or ompC [b2215]

167. Cadmium (Cd+2) transport via diffusion (extracellular to periplasm)
   Cadmium [extracellular space] <=> Cadmium [periplasm]
   Genes: phoE [b0241] or ompF [b0929] or ompN [b1377] or ompC [b2215]

168. CO2 transport via diffusion (extracellular to periplasm)
   CO2 [extracellular space] <=> CO2 [periplasm]
   Genes: phoE [b0241] or ompF [b0929] or ompN [b1377] or ompC [b2215]

169. L-carnitine transport via diffusion (extracellular to periplasm)
   L-Carnitine [extracellular space] <=> L-Carnitine [periplasm]
   Genes: phoE [b0241] or ompF [b0929] or ompN [b1377] or ompC [b2215]

170. Cobalt (Co+2) transport via diffusion (extracellular to periplasm)
   Co2+ [extracellular space] <=> Co2+ [periplasm]
   Genes: phoE [b0241] or ompF [b0929] or ompN [b1377] or ompC [b2215]

171. Deoxyinosine transport via diffusion (extracellular to periplasm)
   Deoxyinosine [extracellular space] <=> Deoxyinosine [periplasm]
   Genes: phoE [b0241] or ompF [b0929] or ompN [b1377] or ompC [b2215]

172. DIMP transport via diffusion (extracellular to periplasm)
   DIMP C10H12N4O7P [extracellular space] <=> DIMP C10H12N4O7P [periplasm]
   Genes: phoE [b0241] or ompF [b0929] or ompN [b1377] or ompC [b2215]

173. Dimethyl sulfide transport via diffusion (extracellular to periplasm)
   Dimethyl sulfide [extracellular space] <=> Dimethyl sulfide [periplasm]
   Genes: phoE [b0241] or ompF [b0929] or ompN [b1377] or ompC [b2215]

174. Cytosine transport via diffusion (extracellular to periplasm)
   Cytosine [extracellular space] <=> Cytosine [periplasm]
   Genes: phoE [b0241] or ompF [b0929] or ompN [b1377] or ompC [b2215]

175. Cyanate transport via diffusion (extracellular to periplasm)
   Cyanate [extracellular space] <=> Cyanate [periplasm]
   Genes: ompC [b2215] or phoE [b0241] or ompF [b0929] or ompN [b1377]

176. Mercury (Hg+2) transport via diffusion (extracellular to periplasm)
   Mercury charged 2 [extracellular space] <=> Mercury charged 2 [periplasm]
   Genes: phoE [b0241] or ompF [b0929] or ompN [b1377] or ompC [b2215]

177. Xanthosine transport via diffusion (extracellular to periplasm)
   Xanthosine [extracellular space] <=> Xanthosine [periplasm]
   Genes: phoE [b0241] or ompF [b0929] or ompN [b1377] or ompC [b2215]

178. L-cysteine transport via diffusion (extracellular to periplasm)
   L-Cysteine [extracellular space] <=> L-Cysteine [periplasm]
   Genes: phoE [b0241] or ompF [b0929] or ompN [b1377] or ompC [b2215]

179. Cytidine transport via diffusion (extracellular to periplasm)
   Cytidine [extracellular space] <=> Cytidine [periplasm]
   Genes: phoE [b0241] or ompF [b0929] or ompN [b1377] or ompC [b2215]

180. LalaDgluMdapDala (pentapeptide) transport via diffusion (extracellular to periplasm)
   L-alanine-D-glutamate-meso-2,6-diaminoheptanedioate-D-alanine [extracellular space] <=> L-alanine-D-glutamate-meso-2,6-diaminoheptanedioate-D-alanine [periplasm]
   Genes: phoE [b0241] or ompF [b0929] or ompN [b1377] or ompC [b2215]

181. Dihydroxyacetone transport via diffusion (extracellular to periplasm)
   Dihydroxyacetone [extracellular space] <=> Dihydroxyacetone [periplasm]
   Genes: phoE [b0241] or ompF [b0929] or ompN [b1377] or ompC [b2215]

182. Ethanol transport via diffusion (extracellular to periplasm)
   Ethanol [extracellular space] <=> Ethanol [periplasm]
   Genes: phoE [b0241] or ompF [b0929] or ompN [b1377] or ompC [b2215]

183. Decanoate transport via diffusion (extracellular to periplasm)
   Decanoate (n-C10:0) [extracellular space] <=> Decanoate (n-C10:0) [periplasm]
   Genes: phoE [b0241] or ompF [b0929] or ompN [b1377] or ompC [b2215]

184. Acetoacetate transport via diffusion (extracellular to periplasm)
   Acetoacetate [extracellular space] <=> Acetoacetate [periplasm]
   Genes: phoE [b0241] or ompF [b0929] or ompN [b1377] or ompC [b2215]

185. Deoxyguanosine transport via diffusion (extracellular to periplasm)
   Deoxyguanosine [extracellular space] <=> Deoxyguanosine [periplasm]
   Genes: phoE [b0241] or ompF [b0929] or ompN [b1377] or ompC [b2215]

186. H2s transport via diffusion (extracellular to periplasm)
   Hydrogen sulfide [extracellular space] <=> Hydrogen sulfide [periplasm]
   Genes: ompN [b1377] or ompC [b2215] or phoE [b0241] or ompF [b0929]

187. Tyramine transport via diffusion (extracellular to periplasm)
   Tyramine [extracellular space] <=> Tyramine [periplasm]
   Genes: phoE [b0241] or ompF [b0929] or ompN [b1377] or ompC [b2215]

188. CMP transport via diffusion (extracellular to periplasm)
   CMP [extracellular space] <=> CMP [periplasm]
   Genes: phoE [b0241] or ompF [b0929] or ompN [b1377] or ompC [b2215]

189. DUMP transport via diffusion (extracellular to periplasm)
   DUMP [extracellular space] <=> DUMP [periplasm]
   Genes: phoE [b0241] or ompF [b0929] or ompN [b1377] or ompC [b2215]

190. XMP transport via diffusion (extracellular to periplasm)
   Xanthosine 5'-phosphate [extracellular space] <=> Xanthosine 5'-phosphate [periplasm]
   Genes: phoE [b0241] or ompF [b0929] or ompN [b1377] or ompC [b2215]

191. LalaDgluMdap (tripeptide) transport via diffusion (extracellular to periplasm)
   L-alanine-D-glutamate-meso-2,6-diaminoheptanedioate [extracellular space] <=> L-alanine-D-glutamate-meso-2,6-diaminoheptanedioate [periplasm]
   Genes: phoE [b0241] or ompF [b0929] or ompN [b1377] or ompC [b2215]

192. GlcNAc-anhMurNAc transport via diffusion (extracellular to periplasm)
   N-Acetyl-D-glucosamine(anhydrous)N-Acetylmuramic acid [extracellular space] <=> N-Acetyl-D-glucosamine(anhydrous)N-Acetylmuramic acid [periplasm]
   Genes: phoE [b0241] or ompF [b0929] or ompN [b1377] or ompC [b2215]

193. Formaldehyde transport via diffusion (extracellular to periplasm)
   Formaldehyde [extracellular space] <=> Formaldehyde [periplasm]
   Genes: phoE [b0241] or ompF [b0929] or ompN [b1377] or ompC [b2215]

194. Copper (Cu+2) transport via diffusion (extracellular to periplasm)
   Copper [extracellular space] <=> Copper [periplasm]
   Genes: ompN [b1377] or ompC [b2215] or phoE [b0241] or ompF [b0929]

195. Chloride (Cl-1) transport via diffusion (extracellular to periplasm)
   Chloride [extracellular space] <=> Chloride [periplasm]
   Genes: phoE [b0241] or ompF [b0929] or ompN [b1377] or ompC [b2215]

196. D-cysteine transport via diffusion (extracellular to periplasm)
   D-Cysteine [extracellular space] <=> D-Cysteine [periplasm]
   Genes: phoE [b0241] or ompF [b0929] or ompN [b1377] or ompC [b2215]

197. GMP transport via diffusion (extracellular to periplasm)
   GMP [extracellular space] <=> GMP [periplasm]
   Genes: ompC [b2215] or phoE [b0241] or ompF [b0929] or ompN [b1377]

198. IMP transport via diffusion (extracellular to periplasm)
   IMP [extracellular space] <=> IMP [periplasm]
   Genes: phoE [b0241] or ompF [b0929] or ompN [b1377] or ompC [b2215]

199. Glycero-3-phospho-1-inositol transport via diffusion (extracellular to periplasm)
   Sn-Glycero-3-phospho-1-inositol [extracellular space] <=> Sn-Glycero-3-phospho-1-inositol [periplasm]
   Genes: phoE [b0241] or ompF [b0929] or ompN [b1377] or ompC [b2215]

200. Glycerophoglycerol transport via diffusion (extracellular to periplasm)
   Glycerophosphoglycerol [extracellular space] <=> Glycerophosphoglycerol [periplasm]
   Genes: phoE [b0241] or ompF [b0929] or ompN [b1377] or ompC [b2215]

201. Glycero-3-phosphoethanolamine transport via diffusion (extracellular to periplasm)
   Sn-Glycero-3-phosphoethanolamine [extracellular space] <=> Sn-Glycero-3-phosphoethanolamine [periplasm]
   Genes: ompF [b0929] or ompN [b1377] or ompC [b2215] or phoE [b0241]

202. Glycero-3-phosphocholine transport via diffusion (extracellular to periplasm)
   Sn-Glycero-3-phosphocholine [extracellular space] <=> Sn-Glycero-3-phosphocholine [periplasm]
   Genes: phoE [b0241] or ompF [b0929] or ompN [b1377] or ompC [b2215]

203. UMP transport via diffusion (extracellular to periplasm)
   UMP [extracellular space] <=> UMP [periplasm]
   Genes: ompF [b0929] or ompN [b1377] or ompC [b2215] or phoE [b0241]

204. D-glucose 1-phosphate transport via diffusion
   D-Glucose 1-phosphate [extracellular space] <=> D-Glucose 1-phosphate [periplasm]
   Genes: phoE [b0241] or ompF [b0929] or ompN [b1377] or ompC [b2215]

205. Shikimate transport via diffusion (extracellular to periplasm)
   Shikimate [extracellular space] <=> Shikimate [periplasm]
   Genes: phoE [b0241] or ompF [b0929] or ompN [b1377] or ompC [b2215]

206. Manganese (Mn+2) transport via diffusion (extracellular to periplasm)
   Manganese [extracellular space] <=> Manganese [periplasm]
   Genes: phoE [b0241] or ompF [b0929] or ompN [b1377] or ompC [b2215]

207. D-galactose 1-phosphate transport via diffusion (extracellular to periplasm)
   Alpha-D-Galactose 1-phosphate [extracellular space] <=> Alpha-D-Galactose 1-phosphate [periplasm]
   Genes: phoE [b0241] or ompF [b0929] or ompN [b1377] or ompC [b2215]

208. Superoxide anion transport via diffusion (extracellular to periplasm)
   Superoxide anion [extracellular space] <=> Superoxide anion [periplasm]
   Genes: ompN [b1377] or ompC [b2215] or phoE [b0241] or ompF [b0929]

209. L-homoserine transport via diffusion (extracellular to periplasm)
   L-Homoserine [extracellular space] <=> L-Homoserine [periplasm]
   Genes: phoE [b0241] or ompF [b0929] or ompN [b1377] or ompC [b2215]

210. SO2 transport via diffusion (extracellular to periplasm)
   Sulfur dioxide [extracellular space] <=> Sulfur dioxide [periplasm]
   Genes: phoE [b0241] or ompF [b0929] or ompN [b1377] or ompC [b2215]

211. DAMP transport via diffusion (extracellular to periplasm)
   DAMP [extracellular space] <=> DAMP [periplasm]
   Genes: phoE [b0241] or ompF [b0929] or ompN [b1377] or ompC [b2215]

212. DCMP transport via diffusion (extracellular to periplasm)
   DCMP [extracellular space] <=> DCMP [periplasm]
   Genes: phoE [b0241] or ompF [b0929] or ompN [b1377] or ompC [b2215]

213. DGMP transport via diffusion (extracellular to periplasm)
   DGMP [extracellular space] <=> DGMP [periplasm]
   Genes: phoE [b0241] or ompF [b0929] or ompN [b1377] or ompC [b2215]

214. DTMP transport via diffusion (extracellular to periplasm)
   DTMP [extracellular space] <=> DTMP [periplasm]
   Genes: phoE [b0241] or ompF [b0929] or ompN [b1377] or ompC [b2215]

215. O-Acetyl-L-serine transport via diffusion (extracellular to periplasm)
   O-Acetyl-L-serine [extracellular space] <=> O-Acetyl-L-serine [periplasm]
   Genes: ompN [b1377] or ompC [b2215] or phoE [b0241] or ompF [b0929]

216. D-alanyl-D-alanine (DalaDala) transport via diffusion (extracellular to periplasm)
   D-Alanyl-D-alanine [extracellular space] <=> D-Alanyl-D-alanine [periplasm]
   Genes: phoE [b0241] or ompF [b0929] or ompN [b1377] or ompC [b2215]

217. Malate transport via diffusion (extracellular to periplasm)
   L-Malate [extracellular space] <=> L-Malate [periplasm]
   Genes: phoE [b0241] or ompF [b0929] or ompN [b1377] or ompC [b2215]

218. Nitrate transport via diffusion (extracellular to periplasm)
   Nitrate [extracellular space] <=> Nitrate [periplasm]
   Genes: ompN [b1377] or phoE [b0241] or ompF [b0929] or ompC [b2215]

219. Ribose transport via diffusion (extracellular to periplasm)
   D-Ribose [extracellular space] <=> D-Ribose [periplasm]
   Genes: phoE [b0241] or ompF [b0929] or ompN [b1377] or ompC [b2215]

220. Thiamine transport via diffusion (extracellular to periplasm)
   Thiamin [extracellular space] <=> Thiamin [periplasm]
   Genes: phoE [b0241] or ompF [b0929] or ompN [b1377] or ompC [b2215]

221. L-xylulose transport via diffusion (extracellular to periplasm)
   L-Xylulose [extracellular space] <=> L-Xylulose [periplasm]
   Genes: phoE [b0241] or ompF [b0929] or ompN [b1377] or ompC [b2215]

222. Allose transport via diffusion (extracellular to periplasm)
   D-Allose [extracellular space] <=> D-Allose [periplasm]
   Genes: ompF [b0929] or phoE [b0241] or ompN [b1377] or ompC [b2215]

223. Dihydroxyphenylacetaldehyde transport via diffusion (extracellular to periplasm)
   3,4-Dihydroxyphenylacetaldehyde [extracellular space] <=> 3,4-Dihydroxyphenylacetaldehyde [periplasm]
   Genes: phoE [b0241] or ompF [b0929] or ompN [b1377] or ompC [b2215]

224. L-proline transport via diffusion (extracellular to periplasm)
   L-Proline [extracellular space] <=> L-Proline [periplasm]
   Genes: ompN [b1377] or ompC [b2215] or phoE [b0241] or ompF [b0929]

225. 2,3-diaminopropionate transport via diffusion
   2,3-diaminopropionate [extracellular space] <=> 2,3-diaminopropionate [periplasm]
   Genes: phoE [b0241] or ompF [b0929] or ompN [b1377] or ompC [b2215]

226. Guanosine transport via diffusion (extracellular to periplasm)
   Guanosine [extracellular space] <=> Guanosine [periplasm]
   Genes: phoE [b0241] or ompF [b0929] or ompN [b1377] or ompC [b2215]

227. D-sorbitol transport via diffusion (extracellular to periplasm)
   D-Sorbitol [extracellular space] <=> D-Sorbitol [periplasm]
   Genes: phoE [b0241] or ompF [b0929] or ompN [b1377] or ompC [b2215]

228. Formate transport via diffusion (extracellular to periplasm)
   Formate [extracellular space] <=> Formate [periplasm]
   Genes: phoE [b0241] or ompF [b0929] or ompN [b1377] or ompC [b2215]

229. Alpha-ketoglutarate transport via diffusion (extracellular to periplasm)
   2-Oxoglutarate [extracellular space] <=> 2-Oxoglutarate [periplasm]
   Genes: phoE [b0241] or ompF [b0929] or ompN [b1377] or ompC [b2215]

230. Allantoin transport via diffusion (extracellular to periplasm)
   Allantoin [extracellular space] <=> Allantoin [periplasm]
   Genes: phoE [b0241] or ompF [b0929] or ompN [b1377] or ompC [b2215]

231. L-asparagine transport via diffusion (extracellular to periplasm)
   L-Asparagine [extracellular space] <=> L-Asparagine [periplasm]
   Genes: phoE [b0241] or ompF [b0929] or ompN [b1377] or ompC [b2215]

232. Propanal transport via diffusion (extracellular to periplasm)
   Propanal [extracellular space] <=> Propanal [periplasm]
   Genes: phoE [b0241] or ompF [b0929] or ompN [b1377] or ompC [b2215]

233. Calcium (Ca+2) transport via diffusion (extracellular to periplasm), EC 3.6.3.8
   Calcium [extracellular space] <=> Calcium [periplasm]
   Genes: phoE [b0241] or ompF [b0929] or ompN [b1377] or ompC [b2215]

234. Copper (Cu+1) transport via diffusion (extracellular to periplasm)
   Cu+ [extracellular space] <=> Cu+ [periplasm]
   Genes: phoE [b0241] or ompF [b0929] or ompN [b1377] or ompC [b2215]

235. (R)-Propane-1,2-diol transport via diffusion (extracellular to periplasm)
   (R)-Propane-1,2-diol [extracellular space] <=> (R)-Propane-1,2-diol [periplasm]
   Genes: phoE [b0241] or ompF [b0929] or ompN [b1377] or ompC [b2215]

236. L-Prolinylglycine transport via diffusion (extracellular to periplasm)
   L-Prolinylglycine [extracellular space] <=> L-Prolinylglycine [periplasm]
   Genes: phoE [b0241] or ompF [b0929] or ompN [b1377] or ompC [b2215]

237. Fructose 6-phosphate transport via diffusion (extracellular to periplasm)
   D-Fructose 6-phosphate [extracellular space] <=> D-Fructose 6-phosphate [periplasm]
   Genes: phoE [b0241] or ompF [b0929] or ompN [b1377] or ompC [b2215]

238. D-glucosamine 6-phosphate transport via diffusion (extracellular to periplasm)
   D-Glucosamine 6-phosphate [extracellular space] <=> D-Glucosamine 6-phosphate [periplasm]
   Genes: phoE [b0241] or ompF [b0929] or ompN [b1377] or ompC [b2215]

239. L-Cysteinylglycine transport via diffusion (extracellular to periplasm)
   Cys Gly [extracellular space] <=> Cys Gly [periplasm]
   Genes: phoE [b0241] or ompF [b0929] or ompN [b1377] or ompC [b2215]

240. Glutathione (ox) transport via diffusion (extracellular to periplasm)
   Oxidized glutathione [extracellular space] <=> Oxidized glutathione [periplasm]
   Genes: phoE [b0241] or ompF [b0929] or ompN [b1377] or ompC [b2215]

241. Glutathione transport via diffusion (extracellular to periplasm)
   Reduced glutathione [extracellular space] <=> Reduced glutathione [periplasm]
   Genes: phoE [b0241] or ompF [b0929] or ompN [b1377] or ompC [b2215]

242. L-galactonate transport via diffusion (extracellular to periplasm)
   L-Galactonate [extracellular space] <=> L-Galactonate [periplasm]
   Genes: ompC [b2215] or ompN [b1377] or ompF [b0929] or phoE [b0241]

243. D-Malate transport via diffusion (extracellular to periplasm)
   D-Malate [extracellular space] <=> D-Malate [periplasm]
   Genes: ompN [b1377] or ompC [b2215] or phoE [b0241] or ompF [b0929]

244. Orotate transport via diffusion (extracellular to periplasm)
   Orotate [extracellular space] <=> Orotate [periplasm]
   Genes: ompN [b1377] or ompF [b0929] or ompC [b2215] or phoE [b0241]

245. 5-Dehydro-D-gluconate transport via diffusion (extracellular to periplasm)
   5-Dehydro-D-gluconate [extracellular space] <=> 5-Dehydro-D-gluconate [periplasm]
   Genes: ompN [b1377] or phoE [b0241] or ompF [b0929] or ompC [b2215]

246. Tungstate transport via diffusion (extracellular to periplasm)
   Tungstate [extracellular space] <=> Tungstate [periplasm]
   Genes: ompF [b0929] or ompC [b2215] or ompN [b1377] or phoE [b0241]

247. 5-Methylthio-D-ribose transport via proton diffusion (extracellular to periplasm)
   5-Methylthio-D-ribose [extracellular space] <=> 5-Methylthio-D-ribose [periplasm]
   Genes: ompN [b1377] or ompF [b0929] or ompC [b2215] or phoE [b0241]

248. Propionate transport via diffusion
   Propionate (n-C3:0) [extracellular space] <=> Propionate (n-C3:0) [periplasm]
   Genes: phoE [b0241] or ompN [b1377] or ompF [b0929] or ompC [b2215]

249. Psicoselysine transporter via diffusion (extracellular)
   Psicoselysine [extracellular space] <=> Psicoselysine [periplasm]
   Genes: ompF [b0929] or ompC [b2215] or ompN [b1377] or phoE [b0241]

250. Thymine transport via diffusion (extracellular to periplasm)
   Thymine [extracellular space] <=> Thymine [periplasm]
   Genes: phoE [b0241] or ompN [b1377] or ompC [b2215] or ompF [b0929]

251. L-alanyl-D-glutamate transport via diffusion (extracellular to periplasm)
   L-alanine-D-glutamate [extracellular space] <=> L-alanine-D-glutamate [periplasm]
   Genes: ompC [b2215] or ompN [b1377] or phoE [b0241] or ompF [b0929]

252. 3-hydroxypropionate transport via diffusion (extracellular to periplasm)
   3-Hydroxypropanoate [extracellular space] <=> 3-Hydroxypropanoate [periplasm]
   Genes: ompN [b1377] or ompF [b0929] or ompC [b2215] or phoE [b0241]

253. Minocycline transport via diffusion (extracellular to periplasm)
   Minocycline [extracellular space] <=> Minocycline [periplasm]
   Genes: ompN [b1377] or phoE [b0241] or ompF [b0929] or ompC [b2215]

254. Doxorubicin transport via diffusion (extracellular to periplasm)
   Doxorubicin [extracellular space] <=> Doxorubicin [periplasm]
   Genes: ompF [b0929] or ompC [b2215] or ompN [b1377] or phoE [b0241]

255. Selenate transport via diffusion (extracellular to periplasm)
   Selenate [extracellular space] <=> Selenate [periplasm]
   Genes: ompN [b1377] or ompF [b0929] or ompC [b2215] or phoE [b0241]

256. Methanol transport via diffusion (extracellular to periplasm)
   Methanol [extracellular space] <=> Methanol [periplasm]
   Genes: ompF [b0929] or ompN [b1377] or ompC [b2215] or phoE [b0241]

257. Tetracycline transport via diffusion (extracellular to periplasm)
   Tetracycline [extracellular space] <=> Tetracycline [periplasm]
   Genes: ompF [b0929] or phoE [b0241] or ompN [b1377] or ompC [b2215]

258. Chloramphenicol transport via diffusion (extracellular to periplasm)
   Chloramphenicol [extracellular space] <=> Chloramphenicol [periplasm]
   Genes: ompC [b2215] or ompF [b0929] or ompN [b1377] or phoE [b0241]

259. L-alanyl-L-glutamate transport via diffusion (extracellular to periplasm)
   L-alanine-L-glutamate [extracellular space] <=> L-alanine-L-glutamate [periplasm]
   Genes: ompN [b1377] or phoE [b0241] or ompF [b0929] or ompC [b2215]

260. Selenite transport via diffusion (extracellular to periplasm)
   Selenite [extracellular space] <=> Selenite [periplasm]
   Genes: ompN [b1377] or ompF [b0929] or ompC [b2215] or phoE [b0241]

261. D-tartrate transport via diffusion (extracellular to periplasm)
   D-tartrate [extracellular space] <=> D-tartrate [periplasm]
   Genes: ompN [b1377] or ompC [b2215] or phoE [b0241] or ompF [b0929]

262. Biotin transport via diffusion (extracellular to periplasm)
   Biotin [extracellular space] <=> Biotin [periplasm]
   Genes: ompC [b2215] or ompN [b1377] or phoE [b0241] or ompF [b0929]

263. Arbutin transport via diffusion (extracellular to periplasm)
   Arbutin [extracellular space] => Arbutin [periplasm]
   Genes: ompC [b2215] or ompF [b0929] or ompN [b1377] or phoE [b0241]

264. Pyridoxal transport via diffusion (extracellular)
   Pyridoxal [extracellular space] <=> Pyridoxal [periplasm]
   Genes: ompC [b2215] or ompF [b0929] or ompN [b1377] or phoE [b0241]

265. Pyridoxine transport via diffusion (extracellular)
   Pyridoxine [extracellular space] <=> Pyridoxine [periplasm]
   Genes: ompC [b2215] or ompF [b0929] or ompN [b1377] or phoE [b0241]

266. D-xylonate transport via diffusion (extracellular)
   D-Xylonate [extracellular space] <=> D-Xylonate [periplasm]
   Genes: ompN [b1377] or ompF [b0929] or ompC [b2215]

267. Pyridoxamine transport via diffusion (extracellular)
   Pyridoxamine [extracellular space] <=> Pyridoxamine [periplasm]
   Genes: ompC [b2215] or ompF [b0929] or ompN [b1377] or phoE [b0241]

268. Pseudouridine transport via diffusion (extracellular to periplasm)
   Pseudouridine [extracellular space] <=> Pseudouridine [periplasm]
   Genes: ompF [b0929] or ompN [b1377] or ompC [b2215] or phoE [b0241]

269. Chitobiose transport via diffusion (extracellular to periplasm)
   N,N'-diacetylchitobiose [extracellular space] <=> N,N'-diacetylchitobiose [periplasm]
   Genes: ompC [b2215] or ompF [b0929] or ompN [b1377] or phoE [b0241] or chiP [b0681]

270. D-carnitine transport via diffusion (extracellular to periplasm)
   D-Carnitine [extracellular space] <=> D-Carnitine [periplasm]
   Genes: ompN [b1377] or ompC [b2215] or phoE [b0241] or ompF [b0929]

271. Cellobiose transport transport via diffusion extracellular to periplasm
   Cellobiose [extracellular space] <=> Cellobiose [periplasm]
   Genes: phoE [b0241] or ompN [b1377] or ompF [b0929] or ompC [b2215]

272. Uric acid transport
   Urate [extracellular space] <=> Urate [periplasm]
   Genes: ompC [b2215] or phoE [b0241] or ompF [b0929] or ompN [b1377]

273. Fluoride transport via diffusion
   Fluoride [periplasm] <=> Fluoride [extracellular space]
   Genes: phoE [b0241] or ompF [b0929] or ompC [b2215] or ompN [b1377]

274. L cystine transport via diffusion extracellular to periplasm
   L Cystine [extracellular space] <=> L Cystine [periplasm]
   Genes: ompF [b0929] or phoE [b0241] or ompN [b1377] or ompC [b2215]

275. Fusidic acid transport via diffusion (extracellular to periplasm)
   Fusidic acid [extracellular space] <=> Fusidic acid [periplasm]
   Genes: ompC [b2215] or ompF [b0929] or ompN [b1377] or phoE [b0241]

276. Quinate transport via diffusion (extracellular to periplasm)
   Quinate [extracellular space] <=> Quinate [periplasm]
   Genes: ompC [b2215] or ompN [b1377] or phoE [b0241] or ompF [b0929]

Subsystem: Transport, Outer Membrane Porin